Pathway: Biosynthesis of cofactors - Acinetobacter venetianus
KEGG pathway avz01240
Organism: Acinetobacter venetianus (Prokaryotes > Bacteria > other Gammaproteobacteria > Acinetobacter)
Derived from the reference map by orthology, which does not show that the pathway is active here.
Only part of this genome's gene assignments is listed here.
Class: Pathway map

## Pimeloyl-ACP biosynthesis, BioC-BioH pathway, malonyl-ACP => pimeloyl-ACP (module M00572, complete in this genome)
Step 1: Malonyl-[acyl-carrier protein] => Malonyl-[acp] methyl ester. S-Adenosyl-L-methionine + Malonyl-[acyl-carrier protein] <=> S-Adenosyl-L-homocysteine + Malonyl-[acp] methyl ester (R09543, EC 2.1.1.197). Catalysed by malonyl-CoA O-methyltransferase: bioC (HWI77_13070).
Step 2: Malonyl-[acp] methyl ester => 3-Ketoglutaryl-[acp] methyl ester. Reaction R10115.
Step 3: 3-Ketoglutaryl-[acp] methyl ester => 3-Hydroxyglutaryl-[acp] methyl ester. 3-Ketoglutaryl-[acp] methyl ester + NADPH + H+ <=> 3-Hydroxyglutaryl-[acp] methyl ester + NADP+ (R10116, EC 1.1.1.100). Catalysed by 3-oxoacyl-[acyl-carrier protein] reductase: HWI77_06480, fabG (HWI77_12945).
Step 4: 3-Hydroxyglutaryl-[acp] methyl ester => Enoylglutaryl-[acp] methyl ester. 3-Hydroxyglutaryl-[acp] methyl ester <=> Enoylglutaryl-[acp] methyl ester + H2O (R10117, EC 4.2.1.59). Catalysed by 3-hydroxyacyl-[acyl-carrier-protein] dehydratase: fabZ (HWI77_07625).
Step 5: Enoylglutaryl-[acp] methyl ester => Glutaryl-[acp] methyl ester. Enoylglutaryl-[acp] methyl ester + NADPH + H+ <=> Glutaryl-[acp] methyl ester + NADP+ (R10118, EC 1.3.1.10). Catalysed by enoyl-[acyl-carrier protein] reductase I: HWI77_14305.
Step 6: Glutaryl-[acp] methyl ester => 3-Ketopimeloyl-[acp] methyl ester. Reaction R10119.
Step 7: 3-Ketopimeloyl-[acp] methyl ester => 3-Hydroxypimeloyl-[acp] methyl ester. 3-Ketopimeloyl-[acp] methyl ester + NADPH + H+ <=> 3-Hydroxypimeloyl-[acp] methyl ester + NADP+ (R10120, EC 1.1.1.100). Catalysed by 3-oxoacyl-[acyl-carrier protein] reductase: HWI77_06480, fabG.
Step 8: 3-Hydroxypimeloyl-[acp] methyl ester => Enoylpimeloyl-[acp] methyl ester. 3-Hydroxypimeloyl-[acp] methyl ester <=> Enoylpimeloyl-[acp] methyl ester + H2O (R10121, EC 4.2.1.59). Catalysed by 3-hydroxyacyl-[acyl-carrier-protein] dehydratase: fabZ.
Step 9: Enoylpimeloyl-[acp] methyl ester => Pimeloyl-[acyl-carrier protein] methyl ester. Enoylpimeloyl-[acp] methyl ester + NADPH + H+ <=> Pimeloyl-[acyl-carrier protein] methyl ester + NADP+ (R10122, EC 1.3.1.10). Catalysed by enoyl-[acyl-carrier protein] reductase I: HWI77_14305.
Step 10: Pimeloyl-[acyl-carrier protein] methyl ester => Pimeloyl-[acyl-carrier protein]. Reaction R09725.

## Adenine ribonucleotide biosynthesis, IMP => ADP,ATP (module M00049, complete in this genome)
Step 1: IMP => N6-(1,2-Dicarboxyethyl)-AMP. GTP + IMP + L-Aspartate <=> GDP + Orthophosphate + N6-(1,2-Dicarboxyethyl)-AMP (R01135, EC 6.3.4.4). Catalysed by adenylosuccinate synthase: HWI77_06025.
Step 2: N6-(1,2-Dicarboxyethyl)-AMP => AMP. N6-(1,2-Dicarboxyethyl)-AMP <=> Fumarate + AMP (R01083, EC 4.3.2.2). Catalysed by adenylosuccinate lyase: purB (HWI77_10975).
Step 3: AMP => ADP. ATP + AMP <=> 2 ADP (R00127, EC 2.7.4.3). Catalysed by adenylate kinase: adk (HWI77_12170).
Step 4: ADP => ATP. ATP + NDP <=> ADP + Nucleoside triphosphate (R00331, EC 2.7.4.6). Catalysed by nucleoside-diphosphate kinase: ndk (HWI77_02635).

## Lipoic acid biosynthesis, plants and bacteria, octanoyl-ACP => dihydrolipoyl-E2/H (module M00881, complete in this genome)
Step 1: Octanoyl-[acp] => [Lipoyl-carrier protein E2]-N6-octanoyl-L-lysine. Octanoyl-[acp] + Lipoyl-carrier protein E2 <=> [Lipoyl-carrier protein E2]-N6-octanoyl-L-lysine + Acyl-carrier protein (R12427, EC 2.3.1.181). Catalysed by lipoyl(octanoyl) transferase: lipB (HWI77_03915).
Step 2: [Lipoyl-carrier protein E2]-N6-octanoyl-L-lysine => Enzyme N6-(dihydrolipoyl)lysine. [Lipoyl-carrier protein E2]-N6-octanoyl-L-lysine + [Fe-S] cluster scaffold protein carrying a [4Fe-4S]2+ cluster + 2 S-Adenosyl-L-methionine + 2 Reduced [2Fe-2S] ferredoxin + 8 H+ <=> Enzyme N6-(dihydrolipoyl)lysine + [Fe-S] cluster scaffold protein + 2 Hydrogen sulfide + 4 Fe2+ + 2 L-Methionine + 2 5'-Deoxyadenosine + 2 Oxidized [2Fe-2S] ferredoxin (R12423, EC 2.8.1.8). Catalysed by lipoyl synthase: lipA (HWI77_09545), lipA (HWI77_10710).
Step 3: From the substrate of step 1: Octanoyl-[acp] => [Glycine cleavage system H]-N6-octanoyl-L-lysine. Octanoyl-[acp] + Glycine cleavage system H <=> [Glycine cleavage system H]-N6-octanoyl-L-lysine + Acyl-carrier protein (R12428, EC 2.3.1.181). Catalysed by lipoyl(octanoyl) transferase: lipB.
Step 4: [Glycine cleavage system H]-N6-octanoyl-L-lysine => Dihydrolipoylprotein. [Glycine cleavage system H]-N6-octanoyl-L-lysine + [Fe-S] cluster scaffold protein carrying a [4Fe-4S]2+ cluster + 2 S-Adenosyl-L-methionine + 2 Reduced [2Fe-2S] ferredoxin + 8 H+ <=> Dihydrolipoylprotein + [Fe-S] cluster scaffold protein + 2 Hydrogen sulfide + 4 Fe2+ + 2 L-Methionine + 2 5'-Deoxyadenosine + 2 Oxidized [2Fe-2S] ferredoxin (R12424, EC 2.8.1.8). Catalysed by lipoyl synthase: lipA.

## Pantothenate biosynthesis, valine/L-aspartate => pantothenate (module M00119, complete in this genome)
Step 1: L-Valine <=> 3-Methyl-2-oxobutanoic acid. L-Valine + 2-Oxoglutarate <=> 3-Methyl-2-oxobutanoic acid + L-Glutamate (R01214, EC 2.6.1.42). Catalysed by branched-chain amino acid aminotransferase: HWI77_02855.
Step 2: 3-Methyl-2-oxobutanoic acid => 2-Dehydropantoate. 5,10-Methylenetetrahydrofolate + 3-Methyl-2-oxobutanoic acid + H2O <=> Tetrahydrofolate + 2-Dehydropantoate (R01226, EC 2.1.2.11). Catalysed by 3-methyl-2-oxobutanoate hydroxymethyltransferase: panB (HWI77_13960).
Step 3: 2-Dehydropantoate => (R)-Pantoate. Reaction R02472.
Step 4: New starting compound: L-Aspartate => beta-Alanine. L-Aspartate <=> beta-Alanine + CO2 (R00489, EC 4.1.1.11). Catalysed by aspartate 1-decarboxylase: HWI77_12885.
Step 5: (R)-Pantoate + beta-Alanine => Pantothenate. Reaction R02473.

## Coenzyme A biosynthesis, pantothenate => CoA (module M00120, complete in this genome)
Step 1: Pantothenate => D-4'-Phosphopantothenate. Reaction R03018.
Step 2: D-4'-Phosphopantothenate => (R)-4'-Phosphopantothenoyl-L-cysteine. CTP + D-4'-Phosphopantothenate + L-Cysteine <=> CMP + Diphosphate + (R)-4'-Phosphopantothenoyl-L-cysteine (R04231, EC 6.3.2.5). Catalysed by phosphopantothenoylcysteine decarboxylase / phosphopantothenate---cysteine ligase: coaBC (HWI77_14365).
Step 3: (R)-4'-Phosphopantothenoyl-L-cysteine => Pantetheine 4'-phosphate. (R)-4'-Phosphopantothenoyl-L-cysteine <=> Pantetheine 4'-phosphate + CO2 (R03269, EC 4.1.1.36). Catalysed by phosphopantothenoylcysteine decarboxylase / phosphopantothenate---cysteine ligase: coaBC.
Step 4: Pantetheine 4'-phosphate => Dephospho-CoA. ATP + Pantetheine 4'-phosphate <=> Diphosphate + Dephospho-CoA (R03035, EC 2.7.7.3). Catalysed by pantetheine-phosphate adenylyltransferase: coaD (HWI77_12795).
Step 5: Dephospho-CoA => CoA. Reaction R00130.

## Biotin biosynthesis, pimeloyl-ACP/CoA => biotin (module M00123, complete in this genome)
Step 1: Pimeloyl-[acyl-carrier protein] => 8-Amino-7-oxononanoate. Reaction R10124.
Step 2: New starting compound: Pimeloyl-CoA => 8-Amino-7-oxononanoate. Reaction R03210.
Step 3: 8-Amino-7-oxononanoate => 7,8-Diaminononanoate. S-Adenosyl-L-methionine + 8-Amino-7-oxononanoate <=> S-Adenosyl-4-methylthio-2-oxobutanoate + 7,8-Diaminononanoate (R03231, EC 2.6.1.62). Catalysed by adenosylmethionine---8-amino-7-oxononanoate aminotransferase: bioA (HWI77_13080).
Step 4: 7,8-Diaminononanoate => Dethiobiotin. ATP + 7,8-Diaminononanoate + CO2 <=> ADP + Orthophosphate + Dethiobiotin (R03182, EC 6.3.3.3). Catalysed by dethiobiotin synthetase: bioD (HWI77_13060).
Step 5: Dethiobiotin => Biotin. Dethiobiotin + Sulfur donor + 2 S-Adenosyl-L-methionine + 2 e- + 2 H+ <=> Biotin + 2 L-Methionine + 2 5'-Deoxyadenosine (R01078, EC 2.8.1.6). Catalysed by biotin synthase: bioB (HWI77_07035).

## Glutathione biosynthesis, glutamate => glutathione (module M00118, complete in this genome)
Step 1: L-Glutamate => gamma-L-Glutamyl-L-cysteine. ATP + L-Glutamate + L-Cysteine <=> ADP + Orthophosphate + gamma-L-Glutamyl-L-cysteine (R00894, EC 6.3.2.2). Catalysed by glutamate---cysteine ligase: HWI77_00485.
Step 2: gamma-L-Glutamyl-L-cysteine => Glutathione. ATP + gamma-L-Glutamyl-L-cysteine + Glycine <=> ADP + Orthophosphate + Glutathione (R00497, EC 6.3.2.3). Catalysed by glutathione synthase: gshB (HWI77_00640).

## Riboflavin biosynthesis, plants and bacteria, GTP => riboflavin/FMN/FAD (module M00125, partly present)
Step 1: GTP => 2,5-Diamino-6-(5-phospho-D-ribosylamino)pyrimidin-4(3H)-one. GTP + 4 H2O <=> Formate + 2,5-Diamino-6-(5-phospho-D-ribosylamino)pyrimidin-4(3H)-one + 2 Orthophosphate (R00425, EC 3.5.4.25). Catalysed by GTP cyclohydrolase II: ribA (HWI77_01765); 3,4-dihydroxy 2-butanone 4-phosphate synthase / GTP cyclohydrolase II: HWI77_00365.
Step 2: 2,5-Diamino-6-(5-phospho-D-ribosylamino)pyrimidin-4(3H)-one => 5-Amino-6-(5'-phosphoribosylamino)uracil. 2,5-Diamino-6-(5-phospho-D-ribosylamino)pyrimidin-4(3H)-one + H2O <=> 5-Amino-6-(5'-phosphoribosylamino)uracil + Ammonia (R03459, EC 3.5.4.26). Catalysed by diaminohydroxyphosphoribosylaminopyrimidine deaminase / 5-amino-6-(5-phosphoribosylamino)uracil reductase: ribD (HWI77_15810).
Step 3: 5-Amino-6-(5'-phosphoribosylamino)uracil => 5-Amino-6-(5'-phospho-D-ribitylamino)uracil. 5-Amino-6-(5'-phospho-D-ribitylamino)uracil + NADP+ <=> 5-Amino-6-(5'-phosphoribosylamino)uracil + NADPH + H+ (R03458, EC 1.1.1.193). Catalysed by diaminohydroxyphosphoribosylaminopyrimidine deaminase / 5-amino-6-(5-phosphoribosylamino)uracil reductase: ribD.
Step 4: 5-Amino-6-(5'-phospho-D-ribitylamino)uracil => 5-Amino-6-(1-D-ribitylamino)uracil. Reaction R07280.
Step 5: New starting compound: D-Ribulose 5-phosphate => L-3,4-Dihydroxybutan-2-one 4-phosphate. D-Ribulose 5-phosphate <=> L-3,4-Dihydroxybutan-2-one 4-phosphate + Formate (R07281, EC 4.1.99.12). Catalysed by 3,4-dihydroxy 2-butanone 4-phosphate synthase: ribB (HWI77_12905); 3,4-dihydroxy 2-butanone 4-phosphate synthase / GTP cyclohydrolase II: HWI77_00365.
Step 6: 5-Amino-6-(1-D-ribitylamino)uracil + L-3,4-Dihydroxybutan-2-one 4-phosphate => 6,7-Dimethyl-8-(D-ribityl)lumazine. 5-Amino-6-(1-D-ribitylamino)uracil + L-3,4-Dihydroxybutan-2-one 4-phosphate <=> 6,7-Dimethyl-8-(D-ribityl)lumazine + 2 H2O + Orthophosphate (R04457, EC 2.5.1.78). Catalysed by 6,7-dimethyl-8-ribityllumazine synthase: ribE (HWI77_00360), HWI77_17165.
Step 7: 6,7-Dimethyl-8-(D-ribityl)lumazine => Riboflavin. 2 6,7-Dimethyl-8-(D-ribityl)lumazine <=> Riboflavin + 5-Amino-6-(1-D-ribitylamino)uracil (R00066, EC 2.5.1.9). Catalysed by riboflavin synthase: HWI77_15795.
Step 8: Riboflavin => FMN. ATP + Riboflavin <=> ADP + FMN (R00549, EC 2.7.1.26). Catalysed by riboflavin kinase / FMN adenylyltransferase: ribF (HWI77_16745).
Step 9: FMN => FAD. ATP + FMN <=> Diphosphate + FAD (R00161, EC 2.7.7.2). Catalysed by riboflavin kinase / FMN adenylyltransferase: ribF.

## Ubiquinone biosynthesis, prokaryotes, chorismate (+ polyprenyl-PP) => ubiquinol (module M00117, partly present)
Step 1: Chorismate <=> 4-Hydroxybenzoate. Reaction R01302.
Step 2: 4-Hydroxybenzoate + all-trans-Polyprenyl diphosphate => 4-Hydroxy-3-polyprenylbenzoate. all-trans-Polyprenyl diphosphate + 4-Hydroxybenzoate <=> 4-Hydroxy-3-polyprenylbenzoate + Diphosphate (R05000, EC 2.5.1.39). Catalysed by 4-hydroxybenzoate polyprenyltransferase: ubiA (HWI77_11845).
Step 3: 4-Hydroxy-3-polyprenylbenzoate => 2-Polyprenylphenol. Reaction R04985.
Step 4: 2-Polyprenylphenol => 2-Polyprenyl-6-hydroxyphenol. Reaction R08768.
Step 5: 2-Polyprenyl-6-hydroxyphenol => 2-Polyprenyl-6-methoxyphenol. 2-Polyprenyl-6-hydroxyphenol + S-Adenosyl-L-methionine <=> 2-Polyprenyl-6-methoxyphenol + S-Adenosyl-L-homocysteine (R08769, EC 2.1.1.222). Catalysed by 2-polyprenyl-6-hydroxyphenyl methylase / 3-demethylubiquinone-9 3-methyltransferase: ubiG (HWI77_16675).
Step 6: 2-Polyprenyl-6-methoxyphenol => 2-Methoxy-6-all-trans-polyprenyl-1,4-benzoquinol. 2-Polyprenyl-6-methoxyphenol + Oxygen <=> 2-Methoxy-6-all-trans-polyprenyl-1,4-benzoquinol + H2O (R12658, EC 1.14.13.-). Catalysed by 2-octaprenyl-6-methoxyphenol hydroxylase: ubiH (HWI77_12045).
Step 7: 2-Methoxy-6-all-trans-polyprenyl-1,4-benzoquinol => 5-Methoxy-2-methyl-3-(all-trans-polyprenyl)benzene-1,4-diol. S-Adenosyl-L-methionine + 2-Methoxy-6-all-trans-polyprenyl-1,4-benzoquinol <=> S-Adenosyl-L-homocysteine + 5-Methoxy-2-methyl-3-(all-trans-polyprenyl)benzene-1,4-diol (R09737, EC 2.1.1.201). Catalysed by demethylmenaquinone methyltransferase / 2-methoxy-6-polyprenyl-1,4-benzoquinol methylase: ubiE (HWI77_15170).
Step 8: 5-Methoxy-2-methyl-3-(all-trans-polyprenyl)benzene-1,4-diol => 3-Demethylubiquinol. 5-Methoxy-2-methyl-3-(all-trans-polyprenyl)benzene-1,4-diol + Reduced acceptor + Oxygen <=> 3-Demethylubiquinol + Acceptor + H2O (R12067, EC 1.14.99.60). Catalysed by 3-demethoxyubiquinol 3-hydroxylase: coq7 (HWI77_09315).
Step 9: 3-Demethylubiquinol => Ubiquinol. S-Adenosyl-L-methionine + 3-Demethylubiquinol <=> S-Adenosyl-L-homocysteine + Ubiquinol (R12657, EC 2.1.1.64). Catalysed by 2-polyprenyl-6-hydroxyphenyl methylase / 3-demethylubiquinone-9 3-methyltransferase: ubiG.

## Siroheme biosynthesis, glutamyl-tRNA => siroheme (module M00846, partly present)
Step 1: L-Glutamyl-tRNA(Glu) => (S)-4-Amino-5-oxopentanoate. Reaction R04109.
Step 2: (S)-4-Amino-5-oxopentanoate => 5-Aminolevulinate. Reaction R02272.
Step 3: 5-Aminolevulinate => Porphobilinogen. 2 5-Aminolevulinate <=> Porphobilinogen + 2 H2O (R00036, EC 4.2.1.24). Catalysed by porphobilinogen synthase: hemB (HWI77_12520).
Step 4: Porphobilinogen => Hydroxymethylbilane. 4 Porphobilinogen + H2O <=> Hydroxymethylbilane + 4 Ammonia (R00084, EC 2.5.1.61). Catalysed by hydroxymethylbilane synthase: hemC (HWI77_15630).
Step 5: Hydroxymethylbilane => Uroporphyrinogen III. Reaction R03165.
Step 6: Uroporphyrinogen III => Precorrin 2. 2 S-Adenosyl-L-methionine + Uroporphyrinogen III <=> 2 S-Adenosyl-L-homocysteine + Precorrin 2 (R03194, EC 2.1.1.107). Catalysed by uroporphyrin-III C-methyltransferase / precorrin-2 dehydrogenase / sirohydrochlorin ferrochelatase: cobA (HWI77_03875).
Step 7: Precorrin 2 => Sirohydrochlorin. Precorrin 2 + NAD+ <=> Sirohydrochlorin + NADH + H+ (R03947, EC 1.3.1.76). Catalysed by uroporphyrin-III C-methyltransferase / precorrin-2 dehydrogenase / sirohydrochlorin ferrochelatase: cobA.
Step 8: Sirohydrochlorin => Siroheme. Siroheme + 2 H+ <=> Fe2+ + Sirohydrochlorin (R02864, EC 4.99.1.4). Catalysed by uroporphyrin-III C-methyltransferase / precorrin-2 dehydrogenase / sirohydrochlorin ferrochelatase: cobA.

## Pyridoxal phosphate biosynthesis, erythrose-4P => pyridoxal-P (module M00124, partly present)
Step 1: D-Erythrose 4-phosphate <=> 4-Phospho-D-erythronate. Reaction R01825.
Step 2: 4-Phospho-D-erythronate <=> 2-Oxo-3-hydroxy-4-phosphobutanoate. Reaction R04210.
Step 3: 2-Oxo-3-hydroxy-4-phosphobutanoate <=> O-Phospho-4-hydroxy-L-threonine. O-Phospho-4-hydroxy-L-threonine + 2-Oxoglutarate <=> 2-Oxo-3-hydroxy-4-phosphobutanoate + L-Glutamate (R05085, EC 2.6.1.52). Catalysed by phosphoserine aminotransferase: serC (HWI77_05085).
Step 4: O-Phospho-4-hydroxy-L-threonine => 2-Amino-3-oxo-4-phosphonooxybutyrate. O-Phospho-4-hydroxy-L-threonine + NAD+ <=> 2-Amino-3-oxo-4-phosphonooxybutyrate + NADH + H+ (R05681, EC 1.1.1.262). Catalysed by 4-hydroxythreonine-4-phosphate dehydrogenase: pdxA (HWI77_02605).
Step 5: 2-Amino-3-oxo-4-phosphonooxybutyrate => 3-Amino-2-oxopropyl phosphate. 2-Amino-3-oxo-4-phosphonooxybutyrate <=> 3-Amino-2-oxopropyl phosphate + CO2 (R07406, EC 1.1.1.262). Catalysed by 4-hydroxythreonine-4-phosphate dehydrogenase: pdxA.
Step 6: 3-Amino-2-oxopropyl phosphate => Pyridoxine phosphate. 3-Amino-2-oxopropyl phosphate + 1-Deoxy-D-xylulose 5-phosphate <=> Pyridoxine phosphate + Orthophosphate + 2 H2O (R05838, EC 2.6.99.2). Catalysed by pyridoxine 5-phosphate synthase: pdxJ (HWI77_05455).
Step 7: Pyridoxine phosphate => Pyridoxal phosphate. Reaction R00278.

## Pyrimidine ribonucleotide biosynthesis, UMP => UDP/UTP,CDP/CTP (module M00052, partly present)
Step 1: UMP <=> UDP. ATP + UMP <=> ADP + UDP (R00158, EC 2.7.4.22). Catalysed by uridylate kinase: pyrH (HWI77_07580).
Step 2: UDP <=> UTP. ATP + UDP <=> ADP + UTP (R00156, EC 2.7.4.6). Catalysed by nucleoside-diphosphate kinase: ndk.
Step 3: UTP => CTP. Reaction R00571 or R00573.
Step 4: CTP <=> CDP. ATP + CDP <=> ADP + CTP (R00570, EC 2.7.4.6). Catalysed by nucleoside-diphosphate kinase: ndk.

## C1-unit interconversion, prokaryotes (module M00140, partly present)
Step 1: Tetrahydrofolate => 5,10-Methylenetetrahydrofolate. 5,10-Methylenetetrahydrofolate + Glycine + H2O <=> Tetrahydrofolate + L-Serine (R00945, EC 2.1.2.1). Catalysed by glycine hydroxymethyltransferase: HWI77_09465.
Step 2: 5,10-Methylenetetrahydrofolate <=> 5,10-Methenyltetrahydrofolate. 5,10-Methylenetetrahydrofolate + NADP+ <=> 5,10-Methenyltetrahydrofolate + NADPH (R01220, EC 1.5.1.5). Catalysed by methylenetetrahydrofolate dehydrogenase (NADP+) / methenyltetrahydrofolate cyclohydrolase: folD (HWI77_04415).
Step 3: 5,10-Methenyltetrahydrofolate <=> 10-Formyltetrahydrofolate. 5,10-Methenyltetrahydrofolate + H2O <=> 10-Formyltetrahydrofolate + H+ (R01655, EC 3.5.4.9). Catalysed by methylenetetrahydrofolate dehydrogenase (NADP+) / methenyltetrahydrofolate cyclohydrolase: folD.
Step 4: 10-Formyltetrahydrofolate => Tetrahydrofolate. Reaction R00943.

## Further reactions
  Coproporphyrinogen III => Protoporphyrinogen IX. Coproporphyrinogen III + Oxygen <=> Protoporphyrinogen IX + 2 CO2 + 2 H2O (R03220, EC 1.3.3.3). Catalysed by coproporphyrinogen III oxidase: hemF (HWI77_01760).
  Protoporphyrinogen IX => Protoporphyrin. Protoporphyrinogen IX + 3 Acceptor <=> Protoporphyrin + 3 Reduced acceptor (R12605, EC 1.3.99.-). Catalysed by protoporphyrinogen IX oxidase: HWI77_12750.
  1-Deoxy-D-xylulose 5-phosphate + Iminoglycine + Thiocarboxy-[sulfur-carrier protein] => 2-[(2R,5Z)-2-Carboxy-4-methylthiazol-5(2H)-ylidene]ethyl phosphate. 1-Deoxy-D-xylulose 5-phosphate + Iminoglycine + Thiocarboxy-[sulfur-carrier protein] <=> 2-[(2R,5Z)-2-Carboxy-4-methylthiazol-5(2H)-ylidene]ethyl phosphate + Sulfur-carrier protein + 2 H2O (R10247, EC 2.8.1.10). Catalysed by thiazole synthase: HWI77_17140.
  Thiamin monophosphate => Thiamin diphosphate. ATP + Thiamin monophosphate <=> ADP + Thiamin diphosphate (R00617, EC 2.7.4.16). Catalysed by thiamine-monophosphate kinase: thiL (HWI77_00350).
  Demethylmenaquinol => Menaquinol. Demethylmenaquinol + S-Adenosyl-L-methionine <=> Menaquinol + S-Adenosyl-L-homocysteine (R09736, EC 2.1.1.163). Catalysed by demethylmenaquinone methyltransferase / 2-methoxy-6-polyprenyl-1,4-benzoquinol methylase: ubiE.
  Adenosyl cobinamide => Adenosyl cobinamide phosphate. Adenosyl cobinamide + ATP <=> Adenosyl cobinamide phosphate + ADP (R05221, EC 2.7.1.156). Catalysed by adenosylcobinamide kinase / adenosylcobinamide-phosphate guanylyltransferase: cobU (HWI77_07745).
  Adenosyl cobinamide => Adenosyl cobinamide phosphate. Adenosyl cobinamide + GTP <=> Adenosyl cobinamide phosphate + GDP (R06558, EC 2.7.1.156). Catalysed by adenosylcobinamide kinase / adenosylcobinamide-phosphate guanylyltransferase: cobU.
  Adenosyl cobinamide phosphate => Adenosine-GDP-cobinamide. Adenosyl cobinamide phosphate + GTP <=> Adenosine-GDP-cobinamide + Diphosphate (R05222, EC 2.7.7.62). Catalysed by adenosylcobinamide kinase / adenosylcobinamide-phosphate guanylyltransferase: cobU.
  Dimethylbenzimidazole => N1-(5-Phospho-alpha-D-ribosyl)-5,6-dimethylbenzimidazole. Nicotinate D-ribonucleotide + Dimethylbenzimidazole <=> Nicotinate + N1-(5-Phospho-alpha-D-ribosyl)-5,6-dimethylbenzimidazole + H+ (R04148, EC 2.4.2.21). Catalysed by nicotinate-nucleotide--dimethylbenzimidazole phosphoribosyltransferase: cobT (HWI77_07750).
  7,8-Dihydroneopterin => 6-(Hydroxymethyl)-7,8-dihydropterin. 7,8-Dihydroneopterin <=> Glycolaldehyde + 6-(Hydroxymethyl)-7,8-dihydropterin (R03504, EC 4.1.2.25). Catalysed by 7,8-dihydroneopterin aldolase/epimerase/oxygenase: folB (HWI77_09335).
  6-(Hydroxymethyl)-7,8-dihydropterin => Dihydropteroate. 6-(Hydroxymethyl)-7,8-dihydropterin + 4-Aminobenzoate <=> Dihydropteroate + H2O (R03066, EC 2.5.1.15). Catalysed by dihydropteroate synthase: folP (HWI77_04155).
  6-Hydroxymethyl-7,8-dihydropterin diphosphate => Dihydropteroate. 6-Hydroxymethyl-7,8-dihydropterin diphosphate + 4-Aminobenzoate <=> Diphosphate + Dihydropteroate (R03067, EC 2.5.1.15). Catalysed by dihydropteroate synthase: folP.
  Dihydropteroate => Dihydrofolate. ATP + Dihydropteroate + L-Glutamate <=> ADP + Orthophosphate + Dihydrofolate (R02237, EC 6.3.2.12, 6.3.2.17). Catalysed by dihydrofolate synthase / folylpolyglutamate synthase: folC (HWI77_03075).
  D-Glucose 1-phosphate => UDP-glucose. UTP + D-Glucose 1-phosphate <=> Diphosphate + UDP-glucose (R00289, EC 2.7.7.9). Catalysed by UTP--glucose-1-phosphate uridylyltransferase: galU (HWI77_16520).
  UDP-glucose => UDP-glucuronate. UDP-glucose + H2O + 2 NAD+ <=> UDP-glucuronate + 2 NADH + 2 H+ (R00286, EC 1.1.1.22). Catalysed by UDPglucose 6-dehydrogenase: HWI77_02860, HWI77_16515.
  L-Glutamine => Carbamoyl phosphate. 2 ATP + L-Glutamine + HCO3- + H2O <=> 2 ADP + Orthophosphate + L-Glutamate + Carbamoyl phosphate (R00575, EC 6.3.5.5). Catalysed by carbamoyl-phosphate synthase large subunit: carB (HWI77_04120); carbamoyl-phosphate synthase small subunit: carA (HWI77_04125).
  Carbamoyl phosphate => N-Carbamoyl-L-aspartate. Carbamoyl phosphate + L-Aspartate <=> Orthophosphate + N-Carbamoyl-L-aspartate (R01397, EC 2.1.3.2). Catalysed by aspartate carbamoyltransferase catalytic subunit: HWI77_09640.
  N-Carbamoyl-L-aspartate => (S)-Dihydroorotate. (S)-Dihydroorotate + H2O <=> N-Carbamoyl-L-aspartate (R01993, EC 3.5.2.3). Catalysed by dihydroorotase: pyrC (HWI77_11930).
  Orotate + 5-Phospho-alpha-D-ribose 1-diphosphate => Orotidine 5'-phosphate. Orotidine 5'-phosphate + Diphosphate <=> Orotate + 5-Phospho-alpha-D-ribose 1-diphosphate (R01870, EC 2.4.2.10). Catalysed by orotate phosphoribosyltransferase: pyrE (HWI77_00600).
  L-Aspartate => Iminoaspartate. L-Aspartate + Oxygen <=> Iminoaspartate + Hydrogen peroxide (R00481, EC 1.4.3.16). Catalysed by L-aspartate oxidase: nadB (HWI77_05405).
  Iminoaspartate => Quinolinate. Quinolinate + 2 H2O + Orthophosphate <=> Iminoaspartate + Glycerone phosphate (R04292, EC 2.5.1.72). Catalysed by quinolinate synthase: nadA (HWI77_13560).
  GTP => (8S)-3',8-Cyclo-7,8-dihydroguanosine 5'-triphosphate. GTP + S-Adenosyl-L-methionine + Reduced acceptor <=> (8S)-3',8-Cyclo-7,8-dihydroguanosine 5'-triphosphate + 5'-Deoxyadenosine + L-Methionine + Acceptor (R09394, EC 4.1.99.22). Catalysed by GTP 3',8-cyclase: moaA (HWI77_07460).
  Precursor Z => Molybdopterin. Precursor Z + 2 Thiocarboxy-[sulfur-carrier protein] <=> Molybdopterin + 2 Sulfur-carrier protein (R09395, EC 2.8.1.12). Catalysed by molybdopterin synthase catalytic subunit: HWI77_07470.
  3-Aminopropanal => beta-Alanine. 3-Aminopropanal + NAD+ + H2O <=> beta-Alanine + NADH + H+ (R00904, EC 1.2.1.3). Catalysed by aldehyde dehydrogenase (NAD+): HWI77_11250.
  8-Amino-7-(carboxyamino)nonanoate => Dethiobiotin. 8-Amino-7-(carboxyamino)nonanoate + ATP <=> Dethiobiotin + ADP + Orthophosphate (R12934, EC 6.3.3.3). Catalysed by dethiobiotin synthetase: bioD.
  7,8-Dihydroneopterin 3'-triphosphate => 7,8-Dihydroneopterin. 7,8-Dihydroneopterin 3'-triphosphate + 3 H2O <=> 7,8-Dihydroneopterin + 3 Orthophosphate (R04620, EC 3.1.3.1). Catalysed by alkaline phosphatase D: HWI77_04400.
  Chorismate => 4-Amino-4-deoxychorismate. Chorismate + L-Glutamine <=> 4-Amino-4-deoxychorismate + L-Glutamate (R01716, EC 2.6.1.85). Catalysed by para-aminobenzoate synthetase component I: HWI77_13685.
  4-Amino-4-deoxychorismate => 4-Aminobenzoate. 4-Amino-4-deoxychorismate <=> 4-Aminobenzoate + Pyruvate (R05553, EC 4.1.3.38). Catalysed by 4-amino-4-deoxychorismate lyase: pabC (HWI77_05390).
  Heme => Heme O. Heme + H2O + trans,trans-Farnesyl diphosphate <=> Heme O + Diphosphate (R07411, EC 2.5.1.141). Catalysed by heme o synthase: cyoE (HWI77_06095).
  GTP => 7,8-Dihydroneopterin 3'-triphosphate. GTP + H2O <=> 7,8-Dihydroneopterin 3'-triphosphate + Formate (R00424, EC 3.5.4.16). Catalysed by GTP cyclohydrolase IA: folE (HWI77_11890).
  Tetrahydrofolate <=> THF-L-glutamate. ATP + Tetrahydrofolate + L-Glutamate <=> ADP + Orthophosphate + THF-L-glutamate (R00942, EC 6.3.2.17). Catalysed by dihydrofolate synthase / folylpolyglutamate synthase: folC.
  Thiamine => 5-(2-Hydroxyethyl)-4-methylthiazole + 4-Amino-5-hydroxymethyl-2-methylpyrimidine. Thiamine + H2O <=> 4-Amino-5-hydroxymethyl-2-methylpyrimidine + 5-(2-Hydroxyethyl)-4-methylthiazole + H+ (R02133, EC 3.5.99.2). Catalysed by thiaminase (transcriptional activator TenA): tenA (HWI77_00860).
  5-(2-Hydroxyethyl)-4-methylthiazole => 4-Methyl-5-(2-phosphooxyethyl)thiazole. ATP + 5-(2-Hydroxyethyl)-4-methylthiazole <=> ADP + 4-Methyl-5-(2-phosphooxyethyl)thiazole (R04448, EC 2.7.1.50). Catalysed by hydroxyethylthiazole kinase: thiM (HWI77_06255).
  Enzyme N6-(dihydrolipoyl)lysine <=> Enzyme N6-(lipoyl)lysine. Enzyme N6-(dihydrolipoyl)lysine + NAD+ <=> Enzyme N6-(lipoyl)lysine + NADH + H+ (R07618, EC 1.8.1.4). Catalysed by dihydrolipoyl dehydrogenase: lpdA (HWI77_04020), lpdA (HWI77_10690).
  L-Methionine => S-Adenosyl-L-methionine. Orthophosphate + Diphosphate + S-Adenosyl-L-methionine <=> ATP + L-Methionine + H2O (R00177, EC 2.5.1.6). Catalysed by S-adenosylmethionine synthetase: HWI77_07095.
  Nicotinamide => Nicotinate. Nicotinamide + H2O <=> Nicotinate + Ammonia (R01268, EC 3.5.1.19). Catalysed by nicotinamidase/pyrazinamidase: pncA (HWI77_00320).
  Nicotinate => Nicotinate D-ribonucleotide. Nicotinate D-ribonucleotide + Diphosphate + ADP + Orthophosphate <=> Nicotinate + 5-Phospho-alpha-D-ribose 1-diphosphate + ATP + H2O + H+ (R01724, EC 6.3.4.21). Catalysed by nicotinate phosphoribosyltransferase: pncB (HWI77_00395).
  3-(4-Hydroxyphenyl)pyruvate => Homogentisate. 3-(4-Hydroxyphenyl)pyruvate + Oxygen <=> Homogentisate + CO2 (R02521, EC 1.13.11.27). Catalysed by 4-hydroxyphenylpyruvate dioxygenase: hppD (HWI77_07345).
  THF-polyglutamate <=> THF-polyglutamate. ATP + THF-polyglutamate(n) + L-Glutamate <=> ADP + Orthophosphate + THF-polyglutamate(n+1) (R04241, EC 6.3.2.17). Catalysed by dihydrofolate synthase / folylpolyglutamate synthase: folC.

## Other genes on the map
  folK (HWI77_13965): 2-amino-4-hydroxy-6-hydroxymethyldihydropteridine diphosphokinase [K00950; EC 2.7.6.3]

## Modules complete in this genome
  Adenine ribonucleotide biosynthesis, IMP => ADP,ATP (M00049)
  Glutathione biosynthesis, glutamate => glutathione (M00118)
  Pantothenate biosynthesis, valine/L-aspartate => pantothenate (M00119)
  Coenzyme A biosynthesis, pantothenate => CoA (M00120)
  Biotin biosynthesis, pimeloyl-ACP/CoA => biotin (M00123)
  Pimeloyl-ACP biosynthesis, BioC-BioH pathway, malonyl-ACP => pimeloyl-ACP (M00572)
  Lipoic acid biosynthesis, plants and bacteria, octanoyl-ACP => dihydrolipoyl-E2/H (M00881)
